One subsystem of iSS724 (opencobra/m_model_collection), a genome-scale metabolic model of an organism or community that the file does not name: 4 reactions.
The model file names no subsystems; reactions are grouped by the subsystem or pathway that their identifiers have in BiGG, VMH, KEGG or MetaCyc, so a group may be only a fragment of its pathway.

- SAM + GLY -> SAH + SARC in the cytoplasm. Glycine N-methyltransferase (EC 2.1.1.156, 2.1.1.162, 2.1.1.20), no gene assigned.
- HCYS + BET -> DMGLY + MET in the cytoplasm. Betaine-homocysteine S-methyltransferase (EC 2.1.1.5), no gene assigned.
- FAD + DMGLY -> FORA + SARC + FADH2 in the cytoplasm. DMGDH, no gene assigned.
- 3PSER -> PI + SER in the cytoplasm. Phosphoserine phosphatase (EC 3.1.3.3), no gene assigned.

Subsystem: Glycine, serine and threonine metabolism